modelJoint_HS_ALL_c400 (opencobra/cobratoolbox): Transport, Inner Membrane (part 4 of 6)
Organism: Bacteroides thetaiotaomicron VPI-5482
985 reactions and 769 genes.

515. H2O transport via diffusion (periplasm) (ESH2OTPP)
   ESh2o [compartment p] <=> ESh2o [cytosol]
   Genes: (ECs0961) or (spontaneous)

516. 1,4-alpha-D-glucan transport via ABC system (periplasm) (ES14GLUCANABCPP)
   ES14glucan [compartment p] + ESatp [cytosol] + ESh2o [cytosol] => ES14glucan [cytosol] + ESadp [cytosol] + ESh [cytosol] + ESpi [cytosol]
   Genes: ECs5015 and ECs5016 and ECs5017 and ECs5018

517. Adenosylcobalamin transport via ABC system (periplasm) (ESADOCBLABCPP)
   ESadocbl [compartment p] + ESatp [cytosol] + ESh2o [cytosol] => ESadocbl [cytosol] + ESadp [cytosol] + ESh [cytosol] + ESpi [cytosol]
   Genes: ECs0162 and ECs2416 and ECs2418

518. L-alanine transport via ABC system (periplasm) (ESALAABCPP)
   ESala-L [compartment p] + ESatp [cytosol] + ESh2o [cytosol] => ESadp [cytosol] + ESala-L [cytosol] + ESh [cytosol] + ESpi [cytosol]
   Genes: ECs4301 and ECs4302 and ECs4303 and ECs4304 and ECs4309

519. D-alanyl-D-alanine (DalaDala) transport via ABC system (periplasm) (ESALAALAABCPP)
   ESalaala [compartment p] + ESatp [cytosol] + ESh2o [cytosol] => ESadp [cytosol] + ESalaala [cytosol] + ESh [cytosol] + ESpi [cytosol]
   Genes: ECs4420 and ECs4421 and ECs4422 and ECs4423 and ECs4424

520. aerobactin transport via ABC system (periplasm) (ESARBTNABCPP)
   ESarbtn_fe3 [compartment p] + ESatp [cytosol] + ESh2o [cytosol] => ESadp [cytosol] + ESarbtn_fe3 [cytosol] + ESh [cytosol] + ESpi [cytosol]
   Genes: ECs0155 and ECs0156 and ECs0157

521. L-asparagine transport via ABC system (periplasm) (ESASNABCPP)
   ESasn-L [compartment p] + ESatp [cytosol] + ESh2o [cytosol] => ESadp [cytosol] + ESasn-L [cytosol] + ESh [cytosol] + ESpi [cytosol]
   Genes: NONE

522. arsenite efflux via ATP hydrolysis (periplasm) (ESASO3T8PP)
   ESaso3 [cytosol] + ESatp [cytosol] + ESh2o [cytosol] => ESadp [cytosol] + ESaso3 [compartment p] + ESh [cytosol] + ESpi [cytosol]
   Genes: ECs4374

523. L-aspartate transport via ABC system (periplasm) (ESASPABCPP)
   ESasp-L [compartment p] + ESatp [cytosol] + ESh2o [cytosol] => ESadp [cytosol] + ESasp-L [cytosol] + ESh [cytosol] + ESpi [cytosol]
   Genes: ECs0691 and ECs0692 and ECs0693 and ECs0694

524. butanesulfonate transport via ABC system (periplasm) (ESBUTSO3ABCPP)
   ESatp [cytosol] + ESbutso3 [compartment p] + ESh2o [cytosol] => ESadp [cytosol] + ESbutso3 [cytosol] + ESh [cytosol] + ESpi [cytosol]
   Genes: (ECs1016 and ECs1017 and ECs1019) or (ECs0419 and ECs0420 and ECs0421)

525. Cobinamide transport via ABC system (uptake, periplasm) (ESCBIUABCPP)
   ESatp [cytosol] + EScbi [compartment p] + ESh2o [cytosol] => ESadp [cytosol] + EScbi [cytosol] + ESh [cytosol] + ESpi [cytosol]
   Genes: ECs0162 and ECs2416 and ECs2418

526. Cob(1)alamin transport via ABC system (periplasm) (ESCBL1ABCPP)
   ESatp [cytosol] + EScbl1 [compartment p] + ESh2o [cytosol] => ESadp [cytosol] + EScbl1 [cytosol] + ESh [cytosol] + ESpi [cytosol]
   Genes: ECs0162 and ECs2416 and ECs2418

527. L-Cysteinylglycine (Cys-Gly) transport via ABC system (periplasm) (ESCGLYABCPP)
   ESatp [cytosol] + EScgly [compartment p] + ESh2o [cytosol] => ESadp [cytosol] + EScgly [cytosol] + ESh [cytosol] + ESpi [cytosol]
   Genes: ECs4420 and ECs4421 and ECs4422 and ECs4423 and ECs4424

528. choline transport via ABC system (periplasm) (ESCHLABCPP)
   ESatp [cytosol] + ESchol [compartment p] + ESh2o [cytosol] => ESadp [cytosol] + ESchol [cytosol] + ESh [cytosol] + ESpi [cytosol]
   Genes: ECs3015 and ECs3016 and ECs3017 and ECs3018

529. coprogen transport via ABC system (periplasm) (ESCPGNABCPP)
   ESatp [cytosol] + EScpgn [compartment p] + ESh2o [cytosol] => ESadp [cytosol] + EScpgn [cytosol] + ESh [cytosol] + ESpi [cytosol]
   Genes: ECs0155 and ECs0156 and ECs0157

530. L-carnitine transport via ABC system (periplasm) (ESCRNABCPP)
   ESatp [cytosol] + EScrn [compartment p] + ESh2o [cytosol] => ESadp [cytosol] + EScrn [cytosol] + ESh [cytosol] + ESpi [cytosol]
   Genes: ECs3540 and ECs3541 and ECs3542

531. crotonobetaine transport via ABC system (periplasm) (ESCTBTABCPP)
   ESatp [cytosol] + ESctbt [compartment p] + ESh2o [cytosol] => ESadp [cytosol] + ESctbt [cytosol] + ESh [cytosol] + ESpi [cytosol]
   Genes: ECs3540 and ECs3541 and ECs3542

532. L-cysteine export via ABC system (cytoplasm to periplasm) (ESCYSABC2PP)
   ESatp [cytosol] + EScys-L [cytosol] + ESh2o [cytosol] => ESadp [cytosol] + EScys-L [compartment p] + ESh [cytosol] + ESpi [cytosol]
   Genes: ECs0971 and ECs0972

533. L-cysteine uptake via ABC system (periplasm) (ESCYSABCPP)
   ESatp [cytosol] + EScys-L [compartment p] + ESh2o [cytosol] => ESadp [cytosol] + EScys-L [cytosol] + ESh [cytosol] + ESpi [cytosol]
   Genes: NONE

534. L-cysteine export via facilitated transport (ESCYSTPP)
   EScys-L [cytosol] => EScys-L [compartment p]
   Genes: (ECs3444) or (ECs2140)

535. D-cysteine uptake via ABC system (periplasm) (ESCYSDABCPP)
   ESatp [cytosol] + EScys-D [compartment p] + ESh2o [cytosol] => ESadp [cytosol] + EScys-D [cytosol] + ESh [cytosol] + ESpi [cytosol]
   Genes: NONE

536. M-diaminopimelic acid ABC transport (periplasm) (ESDAPABCPP)
   ES26dap-M [compartment p] + ESatp [cytosol] + ESh2o [cytosol] => ES26dap-M [cytosol] + ESadp [cytosol] + ESh [cytosol] + ESpi [cytosol]
   Genes: NONE

537. ethanesulfonate transport via ABC system (periplasm) (ESETHSO3ABCPP)
   ESatp [cytosol] + ESethso3 [compartment p] + ESh2o [cytosol] => ESadp [cytosol] + ESethso3 [cytosol] + ESh [cytosol] + ESpi [cytosol]
   Genes: ECs1016 and ECs1017 and ECs1019

538. sn-glycerol-3-phosphocholine transport via ABC system (periplasm) (ESG3PCABCPP)
   ESatp [cytosol] + ESg3pc [compartment p] + ESh2o [cytosol] => ESadp [cytosol] + ESg3pc [cytosol] + ESh [cytosol] + ESpi [cytosol]
   Genes: ECs4296 and ECs4297 and ECs4298 and ECs4299

539. sn-glycerol-3-phosphoethanolamine transport via ABC system (periplasm) (ESG3PEABCPP)
   ESatp [cytosol] + ESg3pe [compartment p] + ESh2o [cytosol] => ESadp [cytosol] + ESg3pe [cytosol] + ESh [cytosol] + ESpi [cytosol]
   Genes: ECs4296 and ECs4297 and ECs4298 and ECs4299

540. sn-glycerol-3-phosphoglycerol transport via ABC system (periplasm) (ESG3PGABCPP)
   ESatp [cytosol] + ESg3pg [compartment p] + ESh2o [cytosol] => ESadp [cytosol] + ESg3pg [cytosol] + ESh [cytosol] + ESpi [cytosol]
   Genes: ECs4296 and ECs4297 and ECs4298 and ECs4299

541. sn-glycerol-3-phosphoethanolamine transport via ABC system (periplasm) (ESG3PIABCPP)
   ESatp [cytosol] + ESg3pi [compartment p] + ESh2o [cytosol] => ESadp [cytosol] + ESg3pi [cytosol] + ESh [cytosol] + ESpi [cytosol]
   Genes: ECs4296 and ECs4297 and ECs4298 and ECs4299

542. sn-glycerol-3-phosphoserine transport via ABC system (periplasm) (ESG3PSABCPP)
   ESatp [cytosol] + ESg3ps [compartment p] + ESh2o [cytosol] => ESadp [cytosol] + ESg3ps [cytosol] + ESh [cytosol] + ESpi [cytosol]
   Genes: ECs4296 and ECs4297 and ECs4298 and ECs4299

543. D-galactose transport via ABC system (periplasm) (ESGALABCPP)
   ESatp [cytosol] + ESgal [compartment p] + ESh2o [cytosol] => ESadp [cytosol] + ESgal [cytosol] + ESh [cytosol] + ESpi [cytosol]
   Genes: ECs3040 and ECs3041 and ECs3042

544. D-glucose transport via ABC system (periplasm) (ESGLCABCPP)
   ESatp [cytosol] + ESglc-D [compartment p] + ESh2o [cytosol] => ESadp [cytosol] + ESglc-D [cytosol] + ESh [cytosol] + ESpi [cytosol]
   Genes: ECs3040 and ECs3041 and ECs3042

545. L-glutamine transport via ABC system (periplasm) (ESGLNABCPP)
   ESatp [cytosol] + ESgln-L [compartment p] + ESh2o [cytosol] => ESadp [cytosol] + ESgln-L [cytosol] + ESh [cytosol] + ESpi [cytosol]
   Genes: ECs0887 and ECs0888 and ECs0889

546. L-glutamate transport via ABC system (periplasm) (ESGLUABCPP)
   ESatp [cytosol] + ESglu-L [compartment p] + ESh2o [cytosol] => ESadp [cytosol] + ESglu-L [cytosol] + ESh [cytosol] + ESpi [cytosol]
   Genes: ECs0691 and ECs0692 and ECs0693 and ECs0694

547. Glycine betaine transport via ABC system (periplasm) (ESGLYBABCPP)
   ESatp [cytosol] + ESglyb [compartment p] + ESh2o [cytosol] => ESadp [cytosol] + ESglyb [cytosol] + ESh [cytosol] + ESpi [cytosol]
   Genes: ECs3015 and ECs3016 and ECs3017 and ECs3018

548. sn-Glycerol 3-phosphate transport via ABC system (periplasm) (ESGLYC3PABCPP)
   ESatp [cytosol] + ESglyc3p [compartment p] + ESh2o [cytosol] => ESadp [cytosol] + ESglyc3p [cytosol] + ESh [cytosol] + ESpi [cytosol]
   Genes: ECs4296 and ECs4297 and ECs4298 and ECs4299

549. glutathione export via ABC system (cytoplasm to periplasm) (ESGTHRDABC2PP)
   ESatp [cytosol] + ESgthrd [cytosol] + ESh2o [cytosol] => ESadp [cytosol] + ESgthrd [compartment p] + ESh [cytosol] + ESpi [cytosol]
   Genes: ECs0971 and ECs0972

550. Reduced glutathione via ABC system (periplasm) (ESGTHRDABCPP)
   ESatp [cytosol] + ESgthrd [compartment p] + ESh2o [cytosol] => ESadp [cytosol] + ESgthrd [cytosol] + ESh [cytosol] + ESpi [cytosol]
   Genes: ECs0908 and ECs0909 and ECs0910 and ECs0911

551. L-histidine transport via ABC system (periplasm) (ESHISABCPP)
   ESatp [cytosol] + ESh2o [cytosol] + EShis-L [compartment p] => ESadp [cytosol] + ESh [cytosol] + EShis-L [cytosol] + ESpi [cytosol]
   Genes: ECs3190 and ECs3191 and ECs3192 and ECs3193

552. L-isoleucine transport via ABC system (periplasm) (ESILEABCPP)
   ESatp [cytosol] + ESh2o [cytosol] + ESile-L [compartment p] => ESadp [cytosol] + ESh [cytosol] + ESile-L [cytosol] + ESpi [cytosol]
   Genes: ECs4301 and ECs4302 and ECs4303 and ECs4304 and ECs4309

553. isethionate transport via ABC system (periplasm) (ESISETACABCPP)
   ESatp [cytosol] + ESh2o [cytosol] + ESisetac [compartment p] => ESadp [cytosol] + ESh [cytosol] + ESisetac [cytosol] + ESpi [cytosol]
   Genes: (ECs0419 and ECs0420 and ECs0421) or (ECs1016 and ECs1017 and ECs1019)

554. KDO(2)-lipid IV A transport via ABC system (periplasm) (ESK2L4AABCPP)
   ESatp [cytosol] + ESh2o [cytosol] + ESkdo2lipid4 [cytosol] => ESadp [cytosol] + ESh [cytosol] + ESkdo2lipid4 [compartment p] + ESpi [cytosol]
   Genes: ECs4448

555. L-leucine transport via ABC system (periplasm) (ESLEUABCPP)
   ESatp [cytosol] + ESh2o [cytosol] + ESleu-L [compartment p] => ESadp [cytosol] + ESh [cytosol] + ESleu-L [cytosol] + ESpi [cytosol]
   Genes: (ECs4301 and ECs4302 and ECs4303 and ECs4304 and ECs4305) or (ECs4301 and ECs4302 and ECs4303 and ECs4304 and ECs4309)

556. maltose transport via ABC system (periplasm) (ESMALTABCPP)
   ESatp [cytosol] + ESh2o [cytosol] + ESmalt [compartment p] => ESadp [cytosol] + ESh [cytosol] + ESmalt [cytosol] + ESpi [cytosol]
   Genes: ECs5015 and ECs5016 and ECs5017 and ECs5018

557. maltohexaose transport via ABC system (periplasm) (ESMALTHXABCPP)
   ESatp [cytosol] + ESh2o [cytosol] + ESmalthx [compartment p] => ESadp [cytosol] + ESh [cytosol] + ESmalthx [cytosol] + ESpi [cytosol]
   Genes: ECs5015 and ECs5016 and ECs5017 and ECs5018

558. maltopentaose transport via ABC system (periplasm) (ESMALTPTABCPP)
   ESatp [cytosol] + ESh2o [cytosol] + ESmaltpt [compartment p] => ESadp [cytosol] + ESh [cytosol] + ESmaltpt [cytosol] + ESpi [cytosol]
   Genes: ECs5015 and ECs5016 and ECs5017 and ECs5018

559. Maltotriose transport via ABC system (periplasm) (ESMALTTRABCPP)
   ESatp [cytosol] + ESh2o [cytosol] + ESmalttr [compartment p] => ESadp [cytosol] + ESh [cytosol] + ESmalttr [cytosol] + ESpi [cytosol]
   Genes: ECs5015 and ECs5016 and ECs5017 and ECs5018

560. maltotetraose transport via ABC system (periplasm) (ESMALTTTRABCPP)
   ESatp [cytosol] + ESh2o [cytosol] + ESmaltttr [compartment p] => ESadp [cytosol] + ESh [cytosol] + ESmaltttr [cytosol] + ESpi [cytosol]
   Genes: ECs5015 and ECs5016 and ECs5017 and ECs5018

561. L-methionine transport via ABC system (periplasm) (ESMETABCPP)
   ESatp [cytosol] + ESh2o [cytosol] + ESmet-L [compartment p] => ESadp [cytosol] + ESh [cytosol] + ESmet-L [cytosol] + ESpi [cytosol]
   Genes: ECs0199 and ECs0200 and ECs0201

562. D-methionine transport via ABC system (periplasm) (ESMETDABCPP)
   ESatp [cytosol] + ESh2o [cytosol] + ESmet-D [compartment p] => ESadp [cytosol] + ESh [cytosol] + ESmet-D [cytosol] + ESpi [cytosol]
   Genes: ECs0199 and ECs0200 and ECs0201

563. L-methionine S-oxide transport via ABC system (periplasm) (ESMETSOX1ABCPP)
   ESatp [cytosol] + ESh2o [cytosol] + ESmetsox-S-L [compartment p] => ESadp [cytosol] + ESh [cytosol] + ESmetsox-S-L [cytosol] + ESpi [cytosol]
   Genes: NONE

564. L-methionine R-oxide transport via ABC system (periplasm) (ESMETSOX2ABCPP)
   ESatp [cytosol] + ESh2o [cytosol] + ESmetsox-R-L [compartment p] => ESadp [cytosol] + ESh [cytosol] + ESmetsox-R-L [cytosol] + ESpi [cytosol]
   Genes: NONE

565. methanesulfonate transport via ABC system (periplasm) (ESMSO3ABCPP)
   ESatp [cytosol] + ESh2o [cytosol] + ESmso3 [compartment p] => ESadp [cytosol] + ESh [cytosol] + ESmso3 [cytosol] + ESpi [cytosol]
   Genes: ECs1016 and ECs1017 and ECs1019

566. NMN transport via NMN glycohydrolase (periplasm) (ESNMNT7PP)
   ESh2o [cytosol] + ESnmn [compartment p] => ESh [cytosol] + ESncam [cytosol] + ESr5p [cytosol]
   Genes: NONE

567. h2s transport (periplasm) (ESH2ST1PP)
   ESh2s [cytosol] => ESh2s [compartment p]
   Genes: none (spontaneous)

568. hydrogen transport diffusion (periplasm) (ESH2TPP)
   ESh2 [compartment p] <=> ESh2 [cytosol]
   Genes: none (spontaneous)

569. Hypoxanthine transport (periplasm) (ESHYXNTPP)
   EShxan [compartment p] <=> EShxan [cytosol]
   Genes: NONE

570. Na+/myo-inositol symporter (periplasm) (ESINOSTT4PP)
   ESinost [compartment p] + ESna1 [compartment p] => ESinost [cytosol] + ESna1 [cytosol]
   Genes: ECs4620

571. maltose transport via PEP:Pyr PTS (periplasm) (ESMALTPTSPP)
   ESmalt [compartment p] + ESpep [cytosol] => ESmalt6p [cytosol] + ESpyr [cytosol]
   Genes: ECs2329 and ECs3287 and ECs3288 and ECs3289

572. D-mannose transport via PEP:Pyr PTS (periplasm) (ESMANPTSPP)
   ESman [compartment p] + ESpep [cytosol] => ESman6p [cytosol] + ESpyr [cytosol]
   Genes: ECs2527 and ECs2528 and ECs2529 and ECs3287 and ECs3288

573. mannitol transport via PEP:Pyr PTS (periplasm) (ESMNLPTSPP)
   ESmnl [compartment p] + ESpep [cytosol] => ESmnl1p [cytosol] + ESpyr [cytosol]
   Genes: ECs3287 and ECs3288 and ECs4475

574. Nicotinic acid uptake (periplasm) (ESNACTPP)
   ESnac [compartment p] => ESnac [cytosol]
   Genes: NONE

575. NMN permease (periplasm) (ESNMNPTPP)
   ESnmn [compartment p] => ESnmn [cytosol]
   Genes: ECs4372

576. Pantothenate sodium symporter (periplasm) (ESPNTOT4PP)
   ESna1 [compartment p] + ESpnto-R [compartment p] => ESna1 [cytosol] + ESpnto-R [cytosol]
   Genes: ECs4130

577. propanal transport via channel (periplasm) (ESPPALTPP)
   ESppal [cytosol] <=> ESppal [compartment p]
   Genes: NONE

578. Na+/Propionate symporter (periplasm) (ESPPAT4PP)
   ESna1 [compartment p] + ESppa [compartment p] => ESna1 [cytosol] + ESppa [cytosol]
   Genes: ECs4708

579. Na+/Proline-L symporter (periplasm) (ESPROT4PP)
   ESna1 [compartment p] + ESpro-L [compartment p] => ESna1 [cytosol] + ESpro-L [cytosol]
   Genes: ECs4712

580. D-sorbitol transport via PEP:Pyr PTS (periplasm) (ESSBTPTSPP)
   ESpep [cytosol] + ESsbt-D [compartment p] => ESpyr [cytosol] + ESsbt6p [cytosol]
   Genes: ECs3287 and ECs3288 and spontaneous

581. L-serine via sodium symport (periplasm) (ESSERT4PP)
   ESna1 [compartment p] + ESser-L [compartment p] => ESna1 [cytosol] + ESser-L [cytosol]
   Genes: ECs3971

582. sucrose transport via PEP:Pyr  (periplasm) (ESSUCPTSPP)
   ESpep [cytosol] + ESsucr [compartment p] => ESpyr [cytosol] + ESsuc6p [cytosol]
   Genes: ECs3287 and ECs3288 and ECs3289 and ECs3300

583. thiol:disulfide reductase (DsbC) (ESTDSR1)
   ESdsbcox [compartment p] + ESdsbdrd [cytosol] => ESdsbcrd [compartment p] + ESdsbdox [cytosol]
   Genes: ECs3765 and ECs5117

584. thiol:disulfide reductase (DsbG) (ESTDSR2)
   ESdsbdrd [cytosol] + ESdsbgox [compartment p] => ESdsbdox [cytosol] + ESdsbgrd [compartment p]
   Genes: ECs0643 and ECs5117

585. trehalose transport via PEP:Pyr PTS (periplasm) (ESTREPTSPP)
   ESpep [cytosol] + EStre [compartment p] => ESpyr [cytosol] + EStre6p [cytosol]
   Genes: ECs3287 and ECs3288 and ECs3289 and ECs5217

586. Urea transport via facilitate diffusion (periplasm) (ESUREATPP)
   ESurea [compartment p] <=> ESurea [cytosol]
   Genes: ECs4852

587. xanthine reversible transport (periplasm) (ESXANTPP)
   ESxan [compartment p] <=> ESxan [cytosol]
   Genes: NONE

588. 1,2 diacylglycerol transport via flipping (periplasm to cytoplasm, n-C12:0) (EE12DGR120TIPP)
   EE12dgr120 [compartment p] => EE12dgr120 [cytosol]
   Genes: NONE

589. 1,2 diacylglycerol transport via flipping (periplasm to cytoplasm, n-C14:0) (EE12DGR140TIPP)
   EE12dgr140 [compartment p] => EE12dgr140 [cytosol]
   Genes: NONE

590. 1,2 diacylglycerol transport via flipping (periplasm to cytoplasm, n-C14:1) (EE12DGR141TIPP)
   EE12dgr141 [compartment p] => EE12dgr141 [cytosol]
   Genes: NONE

591. 1,2 diacylglycerol transport via flipping (periplasm to cytoplasm, n-C16:0) (EE12DGR160TIPP)
   EE12dgr160 [compartment p] => EE12dgr160 [cytosol]
   Genes: NONE

592. 1,2 diacylglycerol transport via flipping (periplasm to cytoplasm, n-C16:1) (EE12DGR161TIPP)
   EE12dgr161 [compartment p] => EE12dgr161 [cytosol]
   Genes: NONE

593. 1,2 diacylglycerol transport via flipping (periplasm to cytoplasm, n-C18:0) (EE12DGR180TIPP)
   EE12dgr180 [compartment p] => EE12dgr180 [cytosol]
   Genes: NONE

594. 1,2 diacylglycerol transport via flipping (periplasm to cytoplasm, n-C18:1) (EE12DGR181TIPP)
   EE12dgr181 [compartment p] => EE12dgr181 [cytosol]
   Genes: NONE

595. (R)-Propane-1,2-diol facilitated transport (periplasm) (EE12PPDRTPP)
   EE12ppd-R [compartment p] <=> EE12ppd-R [cytosol]
   Genes: NONE

596. (S)-Propane-1,2-diol facilitated transport (periplasm) (EE12PPDSTPP)
   EE12ppd-S [compartment p] <=> EE12ppd-S [cytosol]
   Genes: NONE

597. 2-Acyl-sn-glycero-3-phosphatidate (n-C12:0) transporter via facilitated diffusion (periplasm) (EE2AGPA120TIPP)
   EE2ddecg3p [compartment p] => EE2ddecg3p [cytosol]
   Genes: Z4153

598. 2-Acyl-sn-glycero-3-phosphatidate (n-C14:0) transporter via facilitated diffusion (periplasm) (EE2AGPA140TIPP)
   EE2tdecg3p [compartment p] => EE2tdecg3p [cytosol]
   Genes: Z4153

599. 2-Acyl-sn-glycero-3-phosphatidate (n-C14:1) transporter via facilitated diffusion (periplasm) (EE2AGPA141TIPP)
   EE2tdec7eg3p [compartment p] => EE2tdec7eg3p [cytosol]
   Genes: Z4153

600. 2-Acyl-sn-glycero-3-phosphatidate (n-C16:0) transporter via facilitated diffusion (periplasm) (EE2AGPA160TIPP)
   EE2hdecg3p [compartment p] => EE2hdecg3p [cytosol]
   Genes: Z4153

601. 2-Acyl-sn-glycero-3-phosphatidate (n-C16:1) transporter via facilitated diffusion (periplasm) (EE2AGPA161TIPP)
   EE2hdec9eg3p [compartment p] => EE2hdec9eg3p [cytosol]
   Genes: Z4153

602. 2-Acyl-sn-glycero-3-phosphatidate (n-C18:0) transporter via facilitated diffusion (periplasm) (EE2AGPA180TIPP)
   EE2odecg3p [compartment p] => EE2odecg3p [cytosol]
   Genes: Z4153

603. 2-Acyl-sn-glycero-3-phosphatidate (n-C18:1) transporter via facilitated diffusion (periplasm) (EE2AGPA181TIPP)
   EE2odec11eg3p [compartment p] => EE2odec11eg3p [cytosol]
   Genes: Z4153

604. 2-Acyl-sn-glycero-3-phosphoethanolamine (n-C12:0) transporter via facilitated diffusion (periplasm) (EE2AGPE120TIPP)
   EE2agpe120 [compartment p] => EE2agpe120 [cytosol]
   Genes: Z4153

605. 2-Acyl-sn-glycero-3-phosphoethanolamine (n-C14:0) transporter via facilitated diffusion (periplasm) (EE2AGPE140TIPP)
   EE2agpe140 [compartment p] => EE2agpe140 [cytosol]
   Genes: Z4153

606. 2-Acyl-sn-glycero-3-phosphoethanolamine (n-C14:1) transporter via facilitated diffusion (periplasm) (EE2AGPE141TIPP)
   EE2agpe141 [compartment p] => EE2agpe141 [cytosol]
   Genes: Z4153

607. 2-Acyl-sn-glycero-3-phosphoethanolamine (n-C16:0) transporter via facilitated diffusion (periplasm) (EE2AGPE160TIPP)
   EE2agpe160 [compartment p] => EE2agpe160 [cytosol]
   Genes: Z4153

608. 2-Acyl-sn-glycero-3-phosphoethanolamine (n-C16:1) transporter via facilitated diffusion (periplasm) (EE2AGPE161TIPP)
   EE2agpe161 [compartment p] => EE2agpe161 [cytosol]
   Genes: Z4153

609. 2-Acyl-sn-glycero-3-phosphoethanolamine (n-C18:0) transporter via facilitated diffusion (periplasm) (EE2AGPE180TIPP)
   EE2agpe180 [compartment p] => EE2agpe180 [cytosol]
   Genes: Z4153

610. 2-Acyl-sn-glycero-3-phosphoethanolamine (n-C18:1) transporter via facilitated diffusion (periplasm) (EE2AGPE181TIPP)
   EE2agpe181 [compartment p] => EE2agpe181 [cytosol]
   Genes: Z4153

611. 2-Acyl-sn-glycero-3-phosphoglycerol (n-C12:0) transporter via facilitated diffusion (periplasm) (EE2AGPG120TIPP)
   EE2agpg120 [compartment p] => EE2agpg120 [cytosol]
   Genes: Z4153

612. 2-Acyl-sn-glycero-3-phosphoglycerol (n-C14:0) transporter via facilitated diffusion (periplasm) (EE2AGPG140TIPP)
   EE2agpg140 [compartment p] => EE2agpg140 [cytosol]
   Genes: Z4153

613. 2-Acyl-sn-glycero-3-phosphoglycerol (n-C14:1) transporter via facilitated diffusion (periplasm) (EE2AGPG141TIPP)
   EE2agpg141 [compartment p] => EE2agpg141 [cytosol]
   Genes: Z4153

614. 2-Acyl-sn-glycero-3-phosphoglycerol (n-C16:0) transporter via facilitated diffusion (periplasm) (EE2AGPG160TIPP)
   EE2agpg160 [compartment p] => EE2agpg160 [cytosol]
   Genes: Z4153

615. 2-Acyl-sn-glycero-3-phosphoglycerol (n-C16:1) transporter via facilitated diffusion (periplasm) (EE2AGPG161TIPP)
   EE2agpg161 [compartment p] => EE2agpg161 [cytosol]
   Genes: Z4153

616. 2-Acyl-sn-glycero-3-phosphoglycerol (n-C18:0) transporter via facilitated diffusion (periplasm) (EE2AGPG180TIPP)
   EE2agpg180 [compartment p] => EE2agpg180 [cytosol]
   Genes: Z4153

617. 2-Acyl-sn-glycero-3-phosphoglycerol (n-C18:1) transporter via facilitated diffusion (periplasm) (EE2AGPG181TIPP)
   EE2agpg181 [compartment p] => EE2agpg181 [cytosol]
   Genes: Z4153

618. acetaldehyde reversible transport (periplasm) (EEACALDTPP)
   EEacald [compartment p] <=> EEacald [cytosol]
   Genes: NONE

619. N-Acetyl-D-glucosamine transport via PEP:Pyr PTS  (periplasm) (EEACGAPTSPP)
   EEacgam [compartment p] + EEpep [cytosol] => EEacgam6p [cytosol] + EEpyr [cytosol]
   Genes: (Z1740 and Z3681 and Z3682 and Z3683) or (Z0826 and Z3681 and Z3682)

620. pyruvate reversible transport via proton symport (periplasm) (EEPYRT2RPP)
   EEh [compartment p] + EEpyr [compartment p] <=> EEh [cytosol] + EEpyr [cytosol]
   Genes: NONE

621. acetate reversible transport via proton symport (periplasm) (EEACT2RPP)
   EEac [compartment p] + EEh [compartment p] <=> EEac [cytosol] + EEh [cytosol]
   Genes: NONE

622. adenine transport via proton symport (reversible) (periplasm) (EEADET2RPP)
   EEade [compartment p] + EEh [compartment p] <=> EEade [cytosol] + EEh [cytosol]
   Genes: Z5082

623. 2-oxoglutarate reversible transport via symport (periplasm) (EEAKGT2RPP)
   EEakg [compartment p] + EEh [compartment p] <=> EEakg [cytosol] + EEh [cytosol]
   Genes: Z3872

624. allantoin transport in via proton symport (periplasm) (EEALLTNT2RPP)
   EEalltn [compartment p] + EEh [compartment p] <=> EEalltn [cytosol] + EEh [cytosol]
   Genes: Z0665

625. L-arabinose transport via proton symport (periplasm) (EEARBT2RPP)
   EEarab-L [compartment p] + EEh [compartment p] <=> EEarab-L [cytosol] + EEh [cytosol]
   Genes: Z4161

626. L-arabinose transport via proton antiport (periplasm) (EEARBT3IPP)
   EEarab-L [cytosol] + EEh [compartment p] => EEarab-L [compartment p] + EEh [cytosol]
   Genes: Z2173

627. L-arabinose transport via ABC system (periplasm) (EEARBABCPP)
   EEarab-L [compartment p] + EEatp [cytosol] + EEh2o [cytosol] => EEadp [cytosol] + EEarab-L [cytosol] + EEh [cytosol] + EEpi [cytosol]
   Genes: Z2953 and Z2954 and spontaneous

628. L-asparagine reversible transport via proton symport (periplasm) (EEASNT2RPP)
   EEasn-L [compartment p] + EEh [compartment p] <=> EEasn-L [cytosol] + EEh [cytosol]
   Genes: Z2266

629. D-carnitine outward transport (H+ antiport) (EECRNDT2RPP)
   EEcrn-D [compartment p] + EEh [compartment p] <=> EEcrn-D [cytosol] + EEh [cytosol]
   Genes: Z5713

630. L-carnitine/D-carnitine antiporter (periplasm) (EECRNT8PP)
   EEcrn-D [cytosol] + EEcrn [compartment p] => EEcrn [cytosol] + EEcrn-D [compartment p]
   Genes: Z0046

631. D-carnitine transport via ABC system (periplasm) (EECRNDABCPP)
   EEatp [cytosol] + EEcrn-D [compartment p] + EEh2o [cytosol] => EEadp [cytosol] + EEcrn-D [cytosol] + EEh [cytosol] + EEpi [cytosol]
   Genes: Z3979 and Z3980 and Z3981

632. L-carnitine outward transport (H+ antiport) (EECRNT2RPP)
   EEcrn [compartment p] + EEh [compartment p] <=> EEcrn [cytosol] + EEh [cytosol]
   Genes: Z5713

633. cronobetaine outward transport (H+ antiport) (EECTBTT2RPP)
   EEctbt [compartment p] + EEh [compartment p] <=> EEctbt [cytosol] + EEh [cytosol]
   Genes: Z5713

634. 2-dehydro-3-deoxy-D-gluconate transport via proton symport, reversible (periplasm) (EEDDGLCNT2RPP)
   EE2ddglcn [compartment p] + EEh [compartment p] <=> EE2ddglcn [cytosol] + EEh [cytosol]
   Genes: Z5454

635. D-lactate transport via proton symport (periplasm) (EED_LACT2PP)
   EEh [compartment p] + EElac-D [compartment p] <=> EEh [cytosol] + EElac-D [cytosol]
   Genes: NONE

636. ethanol reversible transport via proton symport (periplasm) (EEETOHT2RPP)
   EEetoh [compartment p] + EEh [compartment p] <=> EEetoh [cytosol] + EEh [cytosol]
   Genes: NONE

637. D-fructuronate transport via proton symport, reversible (periplasm) (EEFRUURT2RPP)
   EEfruur [compartment p] + EEh [compartment p] <=> EEfruur [cytosol] + EEh [cytosol]
   Genes: Z5919

638. L-fucose transport via proton symport (periplasm) (EEFUCTPP)
   EEfuc-L [compartment p] + EEh [compartment p] <=> EEfuc-L [cytosol] + EEh [cytosol]
   Genes: Z4118

639. D-galactarte transport via proton symport, reversible (periplasm) (EEGALCTT2RPP)
   EEgalct-D [compartment p] + EEh [compartment p] <=> EEgalct-D [cytosol] + EEh [cytosol]
   Genes: (Z4105) or (Z4479)

640. D-galacturonate transport via proton symport, reversible (periplasm) (EEGALURT2RPP)
   EEgalur [compartment p] + EEh [compartment p] <=> EEgalur [cytosol] + EEh [cytosol]
   Genes: Z4446

641. D-gluconate transport via proton symport, reversible (periplasm) (EEGLCNT2RPP)
   EEglcn [compartment p] + EEh [compartment p] <=> EEglcn [cytosol] + EEh [cytosol]
   Genes: (Z4770) or (Z5919) or (Z4804)

642. D-glucarate transport via proton symport, reversible (periplasm) (EEGLCRT2RPP)
   EEglcr [compartment p] + EEh [compartment p] <=> EEglcr [cytosol] + EEh [cytosol]
   Genes: (Z4479) or (Z4105)

643. D-glucuronate transport via proton symport, reversible (periplasm) (EEGLCURT2RPP)
   EEglcur [compartment p] + EEh [compartment p] <=> EEglcur [cytosol] + EEh [cytosol]
   Genes: (Z5454) or (Z4446)

644. L-glutamate transport via proton symport, reversible (periplasm) (EEGLUT2RPP)
   EEglu-L [compartment p] + EEh [compartment p] <=> EEglu-L [cytosol] + EEh [cytosol]
   Genes: Z5676

645. 4-aminobutyrate/glutamate antiport (periplasm) (EEGLUABUTT7PP)
   EE4abut [cytosol] + EEglu-L [compartment p] <=> EE4abut [compartment p] + EEglu-L [cytosol]
   Genes: Z2216

646. 4-aminobutyrate transport in via proton symport (periplasm) (EEABUTT2PP)
   EE4abut [compartment p] + EEh [compartment p] => EE4abut [cytosol] + EEh [cytosol]
   Genes: Z3961

647. D-glycerate transport via proton symport, reversible (periplasm) (EEGLYCAT2RPP)
   EEglyc-R [compartment p] + EEh [compartment p] <=> EEglyc-R [cytosol] + EEh [cytosol]
   Genes: (Z4479) or (Z4105)

648. 3-hydroxycinnamic acid transport via proton symport, reversible (periplasm) (EEHCINNMT2RPP)
   EE3hcinnm [compartment p] + EEh [compartment p] <=> EE3hcinnm [cytosol] + EEh [cytosol]
   Genes: Z0453

649. L-histidine reversible transport via proton symport (periplasm) (EEHIST2RPP)
   EEh [compartment p] + EEhis-L [compartment p] <=> EEh [cytosol] + EEhis-L [cytosol]
   Genes: Z0122

650. 3-(3-hydroxyphenyl)propionate transport via proton symport, reversible (periplasm) (EEHPPPNT2RPP)
   EE3hpppn [compartment p] + EEh [compartment p] <=> EE3hpppn [cytosol] + EEh [cytosol]
   Genes: Z0453

651. L-isoleucine reversible transport via proton symport (periplasm) (EEILET2RPP)
   EEh [compartment p] + EEile-L [compartment p] <=> EEh [cytosol] + EEile-L [cytosol]
   Genes: Z0499

652. Indole transport via proton symport, irreversible (periplasm) (EEINDOLET2PP)
   EEh [cytosol] + EEindole [cytosol] => EEh [compartment p] + EEindole [compartment p]
   Genes: Z4625 and spontaneous

653. 2,3-diaminopropionate transport in via proton symport (EE23DAPPAT2PP)
   EE23dappa [compartment p] + EEh [compartment p] => EE23dappa [cytosol] + EEh [cytosol]
   Genes: NONE

654. Indole transport via proton symport, reversible (periplasm) (EEINDOLET2RPP)
   EEh [compartment p] + EEindole [compartment p] <=> EEh [cytosol] + EEindole [cytosol]
   Genes: Z4522

655. Lactose transport via proton symport (periplasm) (EELCTSTPP)
   EEh [compartment p] + EElcts [compartment p] <=> EEh [cytosol] + EElcts [cytosol]
   Genes: Z0439

656. L-leucine reversible transport via proton symport (periplasm) (EELEUT2RPP)
   EEh [compartment p] + EEleu-L [compartment p] <=> EEh [cytosol] + EEleu-L [cytosol]
   Genes: Z0499

657. phenylacetaldehyde reversible transport via proton symport (periplasm) (EEPACALDT2RPP)
   EEh [compartment p] + EEpacald [compartment p] <=> EEh [cytosol] + EEpacald [cytosol]
   Genes: NONE

658. L-phenylalanine reversible transport via proton symport (periplasm) (EEPHET2RPP)
   EEh [compartment p] + EEphe-L [compartment p] <=> EEh [cytosol] + EEphe-L [cytosol]
   Genes: (Z0715) or (Z0122)

659. 3-phenylpropionate transport via proton symport, reversible (periplasm) (EEPPPNT2RPP)
   EEh [compartment p] + EEpppn [compartment p] <=> EEh [cytosol] + EEpppn [cytosol]
   Genes: Z3807

660. L-proline reversible transport via proton symport (periplasm) (EEPROT2RPP)
   EEh [compartment p] + EEpro-L [compartment p] <=> EEh [cytosol] + EEpro-L [cytosol]
   Genes: Z5713

661. L-serine reversible transport via proton symport (periplasm) (EESERT2RPP)
   EEh [compartment p] + EEser-L [compartment p] <=> EEh [cytosol] + EEser-L [cytosol]
   Genes: (Z4113) or (Z4468)

662. L-threonine reversible transport via proton symport (periplasm) (EETHRT2RPP)
   EEh [compartment p] + EEthr-L [compartment p] <=> EEh [cytosol] + EEthr-L [cytosol]
   Genes: Z4468

663. L-tryptophan reversible transport via proton symport (periplasm) (EETRPT2RPP)
   EEh [compartment p] + EEtrp-L [compartment p] <=> EEh [cytosol] + EEtrp-L [cytosol]
   Genes: (Z0122) or (Z4522) or (Z5204)

664. L-tyrosine reversible transport via proton symport (periplasm) (EETYRT2RPP)
   EEh [compartment p] + EEtyr-L [compartment p] <=> EEh [cytosol] + EEtyr-L [cytosol]
   Genes: (Z2963) or (Z0122) or (Z0715)

665. uracil transport in via proton symport, reversible (periplasm) (EEURAT2RPP)
   EEh [compartment p] + EEura [compartment p] <=> EEh [cytosol] + EEura [cytosol]
   Genes: Z1505

666. L-valine reversible transport via proton symport (periplasm) (EEVALT2RPP)
   EEh [compartment p] + EEval-L [compartment p] <=> EEh [cytosol] + EEval-L [cytosol]
   Genes: Z0499

667. L-threonine efflux transport via proton antiport (periplasm) (EETHRT2PP)
   EEh [compartment p] + EEthr-L [cytosol] => EEh [cytosol] + EEthr-L [compartment p]
   Genes: (Z1035) or (Z5344)

668. L-threonine transport via ABC system (periplasm) (EETHRABCPP)
   EEatp [cytosol] + EEh2o [cytosol] + EEthr-L [compartment p] => EEadp [cytosol] + EEh [cytosol] + EEpi [cytosol] + EEthr-L [cytosol]
   Genes: Z4824 and Z4825 and Z4826 and Z4827 and Z4834

669. Fructose-6-phosphate transport via phosphate antiport (periplasm) (EEF6PT6_2PP)
   EEf6p [compartment p] + 2 EEpi [cytosol] => EEf6p [cytosol] + 2 EEpi [compartment p]
   Genes: Z5156

670. Glucose-6-phosphate transport via phosphate antiport (periplasm) (EEG6PT6_2PP)
   EEg6p [compartment p] + 2 EEpi [cytosol] => EEg6p [cytosol] + 2 EEpi [compartment p]
   Genes: Z5156

671. D-Glucosamine 6-phosphate transport via phosphate antiport (periplasm) (EEGAM6PT6_2PP)
   EEgam6p [compartment p] + 2 EEpi [cytosol] => EEgam6p [cytosol] + 2 EEpi [compartment p]
   Genes: Z5156

672. Glycerol-3-phosphate : phosphate antiporter (periplasm) (EEGLYC3PT6PP)
   EEglyc3p [compartment p] + EEpi [cytosol] => EEglyc3p [cytosol] + EEpi [compartment p]
   Genes: Z3498

673. Mannose-6-phosphate transport via phosphate antiport (periplasm) (EEMAN6PT6_2PP)
   EEman6p [compartment p] + 2 EEpi [cytosol] => EEman6p [cytosol] + 2 EEpi [compartment p]
   Genes: Z5156

674. L-threonine  via sodium symport (periplasm) (EETHRT4PP)
   EEna1 [compartment p] + EEthr-L [compartment p] => EEna1 [cytosol] + EEthr-L [cytosol]
   Genes: Z4442

675. Lactose transport via proton aniport (periplasm) (EELCTST3IPP)
   EEh [compartment p] + EElcts [cytosol] => EEh [cytosol] + EElcts [compartment p]
   Genes: (Z3428) or (Z2173)

676. N-acetylneuraminate proton symport (periplasm) (EEACNAMT2PP)
   EEacnam [compartment p] + EEh [compartment p] => EEacnam [cytosol] + EEh [cytosol]
   Genes: Z4582

677. adenosine transport in via proton symport (periplasm) (EEADNT2PP)
   EEadn [compartment p] + EEh [compartment p] => EEadn [cytosol] + EEh [cytosol]
   Genes: (Z4309) or (Z3659)

678. L-alanine transport in via proton symport (periplasm) (EEALAT2PP)
   EEala-L [compartment p] + EEh [compartment p] => EEala-L [cytosol] + EEh [cytosol]
   Genes: Z5819